AGORA2 Lactobacillus paracasei UW1: Fructose and mannose metabolism
Organism: Lactobacillus paracasei UW1
18 reactions and 31 genes.
Reactions are grouped by the subsystem they have in other AGORA2 strains.

1. ATP:erythritol 4-phosphotransferase (ETLPT)
   ATP + Erythritol <=> ADP + D-Erythritol 4-phosphate  (cytoplasm)
   Genes: WP_003600071.1 or LCAUW1_RS01260

2. Fucokinase (FK), EC 2.7.1.52
   ATP + L-fucose => ADP + L-Fucose 1-phosphate + H+  (cytoplasm)
   Genes: WP_003600070.1 or LCAUW1_RS01270 or LCAUW1_RS07190 or WP_003598595.1

3. mannitol-1-phosphate 5-dehydrogenase (M1PD), EC 1.1.1.17
   D-Mannitol 1-phosphate + NAD+ <=> D-Fructose 6-phosphate + H+ + NADH  (cytoplasm)
   Genes: LCAUW1_RS00175 or WP_003600499.1 or WP_032788370.1 or LCAUW1_RS00635 or WP_032788370.1 or LCAUW1_RS00175 or WP_003600499.1 or LCAUW1_RS00635

4. ADP:D-fructose-6-phosphate 1-phosphotransferase (ADP1P)
   ADP + D-Fructose 6-phosphate <=> AMP + D-Fructose 1,6-bisphosphate + H+  (cytoplasm)
   Genes: LCAUW1_RS11505 or WP_003597313.1

5. ITP:D-fructose-6-phosphate 1-phosphotransferase (ITPF6PT)
   D-Fructose 6-phosphate + ITP(3-) <=> D-Fructose 1,6-bisphosphate + H+ + IDP(3-)  (cytoplasm)
   Genes: LCAUW1_RS07775

6. D-Fructose-6-phosphate D-erythrose-4-phosphate-lyase (F6PE4PL), EC 4.1.2.22
   D-Fructose 6-phosphate + phosphate => Acetyl phosphate + D-Erythrose 4-phosphate + H2O  (cytoplasm)
   Genes: LCAUW1_RS12300

7. Mannose-6-Phosphate Isomerase (MAN6PI), EC 5.3.1.8
   D-Mannose 6-phosphate <=> D-Fructose 6-phosphate  (cytoplasm)
   Genes: WP_012490883.1 or LCAUW1_RS02435

8. sorbitol-6-phosphate dehydrogenase (SBTPD), EC 1.1.1.140
   NAD+ + D-Sorbitol 6-phosphate <=> D-Fructose 6-phosphate + H+ + NADH  (cytoplasm)
   Genes: WP_003600497.1 or WP_003600497.1

9. UTP:D-Fructose-6-Phosphate 1-Phosphotransferase (r0191)
   D-Fructose 6-phosphate + UTP => D-Fructose 1,6-bisphosphate + H+ + UDP  (cytoplasm)
   Genes: LCAUW1_RS07775

10. Alpha-galactosidase (EC 3.2.1.22) (MANA4)
   H2O + mannotriose (beta-1,4) <=> D-Galactose + Melibiose  (cytoplasm)
   Genes: LCAUW1_RS0113885 or LCAUW1_RS0114355 or LCAUW1_RS0114105 or WP_003599475.1 or LCAUW1_RS03790

11. Phosphomannomutase (PMANM), EC 5.4.2.8
   D-Mannose 1-phosphate <=> D-Mannose 6-phosphate  (cytoplasm)
   Genes: LCAUW1_RS08980 or WP_003598134.1

12. Rhamnulose-1-phosphate aldolase (RMPA), EC 4.1.2.19
   L-Rhamnulose 1-phosphate <=> Dihydroxyacetone phosphate + (S)-lactaldehyde  (cytoplasm)
   Genes: LCAUW1_RS12300

13. D-Fructose 1-Phosphate D-Glyceraldehyde-3-Phosphate-Lyase (FBA2), EC 4.1.2.13
   D-Fructose 1-phosphate <=> Dihydroxyacetone phosphate + D-Glyceraldehyde  (cytoplasm)
   Genes: LCAUW1_RS12040 or LCAUW1_RS11165

14. salicylaldehyde:NAD+ oxidoreductase (SCALDOR)
   H2O + NAD+ + Salicylaldehyde <=> 2 H+ + NADH + Salicylic acid, o-Hydroxybenzoic acid  (cytoplasm)
   Genes: LCAUW1_RS12610 or WP_003597036.1

15. xylose isomerase (XYLI2), EC 5.3.1.5
   D-glucose <=> D-Fructose  (cytoplasm)
   Genes: WP_003566494.1 or LCAUW1_RS08155

16. Hexokinase (D-Fructose:ATP) (HEX7), EC 2.7.1.1, 2.7.1.4
   ATP + D-Fructose => ADP + D-Fructose 6-phosphate + H+  (cytoplasm)

17. Ketohexokinase (KHK), EC 2.7.1.3
   ATP + D-Fructose => ADP + D-Fructose 1-phosphate + H+  (cytoplasm)
   Genes: LCAUW1_RS04380

18. UTP:D-Tagatose 6-phosphate 1-phosphotransferase (r0612)
   D-Tagatose 6-phosphate + UTP <=> H+ + D-Tagatose 1,6-biphosphate + UDP  (cytoplasm)
   Genes: LCAUW1_RS07775